One subsystem of AGORA2 Roseburia nov ERR1204035, a genome-scale metabolic model of Roseburia nov ERR1204035, version 2.01: 9 reactions and 13 genes.

- D-Fructose 1-phosphate <=> Dihydroxyacetone phosphate + D-Glyceraldehyde in the cytosol. D-Fructose 1-Phosphate D-Glyceraldehyde-3-Phosphate-Lyase (EC 4.1.2.13), encoded by ERR1204035.contigs.RAST.CDS.1895 or ERR1204035.contigs.RAST.CDS.777 or ERR1204035.contigs.RAST.CDS.121. Rhea 30854; KEGG R02568; MetaNetX MNXR99460.
- L-Rhamnulose 1-phosphate <=> Dihydroxyacetone phosphate + (S)-lactaldehyde in the cytosol. Rhamnulose-1-phosphate aldolase (EC 4.1.2.19), encoded by ERR1204035.contigs.RAST.CDS.423. MetaNetX MNXR84117.
- L-fucose <=> L-fuculose in the cytosol. L-fucose isomerase (EC 5.3.1.25), encoded by ERR1204035.contigs.RAST.CDS.3049. MetaNetX MNXR2192.
- D-Mannose 6-phosphate <=> D-Fructose 6-phosphate in the cytosol. Mannose-6-Phosphate Isomerase (EC 5.3.1.8), encoded by ERR1204035.contigs.RAST.CDS.843. KEGG R01819; MetaNetX MNXR101382.
- Water + mannotriose (beta-1,4) <=> D-Galactose + Melibiose in the cytosol. Alpha-galactosidase (EC 3.2.1.22), encoded by ERR1204035.contigs.RAST.CDS.1813 or ERR1204035.contigs.RAST.CDS.2686. MetaNetX MNXR79744.
- L-Rhamnose <=> L-Rhamnulose in the cytosol. L-rhamnose isomerase (EC 5.3.1.14), encoded by ERR1204035.contigs.RAST.CDS.424. MetaNetX MNXR4630.
- ATP + L-Rhamnulose => ADP + proton + L-Rhamnulose 1-phosphate in the cytosol. rhamnulokinase (EC 2.7.1.5), encoded by ERR1204035.contigs.RAST.CDS.3057 or ERR1204035.contigs.RAST.CDS.425. MetaNetX MNXR4631.
- Nicotinamide adenine dinucleotide + D-glucitol => D-Fructose + proton + Nicotinamide adenine dinucleotide - reduced in the cytosol. D-Sorbitol Dehydrogenase (D-Fructose Producing) (EC 1.1.1.14, 1.1.1.15), encoded by ERR1204035.contigs.RAST.CDS.247. KEGG R00875; MetaNetX MNXR104283.
- ATP + D-Fructose => ADP + D-Fructose 6-phosphate + proton in the cytosol. Hexokinase (D-Fructose:ATP) (EC 2.7.1.1, 2.7.1.4), encoded by ERR1204035.contigs.RAST.CDS.3603. KEGG R00867; MetaNetX MNXR100614.

Genes: ERR1204035.contigs.RAST.CDS.1895, ERR1204035.contigs.RAST.CDS.777, ERR1204035.contigs.RAST.CDS.121, ERR1204035.contigs.RAST.CDS.3049, ERR1204035.contigs.RAST.CDS.3603, ERR1204035.contigs.RAST.CDS.843, ERR1204035.contigs.RAST.CDS.1813, ERR1204035.contigs.RAST.CDS.2686, ERR1204035.contigs.RAST.CDS.424, ERR1204035.contigs.RAST.CDS.3057, ERR1204035.contigs.RAST.CDS.425, ERR1204035.contigs.RAST.CDS.423, ERR1204035.contigs.RAST.CDS.247

Subsystem: Fructose and mannose metabolism